One subsystem of KBase model GCF_000166055.1, a genome-scale metabolic model of Rhodomicrobium vannielii ATCC 17100: 14 reactions and 46 genes.
The model file names no subsystems; reactions are grouped by the subsystem or pathway that their identifiers have in BiGG, VMH, KEGG or MetaCyc, so a group may be only a fragment of its pathway.

1. Cob(1)alamin transport via ABC system, EC 3.6.3.33
   H2O [cytosol] + ATP [cytosol] + Cbl [extracellular space] → ADP [cytosol] + Phosphate [cytosol] + H+ [cytosol] + Cbl [cytosol]
   Genes: RVAN_RS12595 and RVAN_RS03030 and RVAN_RS12600 and RVAN_RS12590

2. nonpolar-amino-acid-transporting ATPase, EC 3.6.3.22
   H2O [cytosol] + ATP [cytosol] + L-Leucine [extracellular space] → ADP [cytosol] + Phosphate [cytosol] + H+ [cytosol] + L-Leucine [cytosol]
   Genes: (RVAN_RS04105 and RVAN_RS14875 and RVAN_RS04495) or (RVAN_RS12985 and RVAN_RS14860) or (RVAN_RS17890 and RVAN_RS04510) or (RVAN_RS04490 and RVAN_RS04110 and RVAN_RS14870) or (RVAN_RS14865 and RVAN_RS04505 and RVAN_RS04120) or RVAN_RS04095

3. ethanesulfonate transport via ABC system
   H2O [cytosol] + ATP [cytosol] + ethanesulfonate [extracellular space] → ADP [cytosol] + Phosphate [cytosol] + H+ [cytosol] + ethanesulfonate [cytosol]
   Genes: RVAN_RS10425 and RVAN_RS18035 and RVAN_RS17805 and RVAN_RS01900 and RVAN_RS13270 and RVAN_RS17815 and RVAN_RS17970 and RVAN_RS17965 and RVAN_RS10420 and RVAN_RS17910 and RVAN_RS18040 and RVAN_RS17810 and RVAN_RS10415 and RVAN_RS01895

4. ATP phosphohydrolase (taurine-importing), EC 3.6.3.36, 3.A.1.17.-
   H2O [cytosol] + ATP [cytosol] + Taurine [extracellular space] → ADP [cytosol] + Phosphate [cytosol] + H+ [cytosol] + Taurine [cytosol]
   Genes: (RVAN_RS10425 and RVAN_RS18035 and RVAN_RS17805 and RVAN_RS01900 and RVAN_RS13270 and RVAN_RS17815 and RVAN_RS17970 and RVAN_RS17965 and RVAN_RS17910 and RVAN_RS10420 and RVAN_RS18040 and RVAN_RS17810 and RVAN_RS10415 and RVAN_RS01895) or (RVAN_RS01890 and RVAN_RS17905 and RVAN_RS10505 and RVAN_RS17960) or RVAN_RS17915

5. ATP phosphohydrolase (polar-amino-acid-importing), EC 3.6.3.21
   H2O [cytosol] + ATP [cytosol] + L-Aspartate [extracellular space] → ADP [cytosol] + Phosphate [cytosol] + L-Aspartate [cytosol] + H+ [cytosol]
   Genes: RVAN_RS16085 and RVAN_RS16095 and RVAN_RS13660 and RVAN_RS13665 and RVAN_RS02770 and RVAN_RS13650 and RVAN_RS13655 and RVAN_RS16090

6. ATP phosphohydrolase (polar-amino-acid-importing), EC 3.6.3.21
   H2O [cytosol] + ATP [cytosol] + L-Glutamate [extracellular space] → ADP [cytosol] + Phosphate [cytosol] + L-Glutamate [cytosol] + H+ [cytosol]
   Genes: RVAN_RS16085 and RVAN_RS16095 and RVAN_RS13660 and RVAN_RS13665 and RVAN_RS02770 and RVAN_RS13655 and RVAN_RS13650 and RVAN_RS16090

7. Isethionate transport via ABC system
   H2O [cytosol] + ATP [cytosol] + Isethionate [extracellular space] → ADP [cytosol] + Phosphate [cytosol] + H+ [cytosol] + Isethionate [cytosol]
   Genes: RVAN_RS18035 and RVAN_RS01895 and RVAN_RS10425 and RVAN_RS01900 and RVAN_RS13270 and RVAN_RS17815 and RVAN_RS17805 and RVAN_RS17970 and RVAN_RS17910 and RVAN_RS10420 and RVAN_RS18040 and RVAN_RS17810 and RVAN_RS10415 and RVAN_RS17965

8. butanesulfonate transport via ABC system
   H2O [cytosol] + ATP [cytosol] + butanesulfonate [extracellular space] → ADP [cytosol] + Phosphate [cytosol] + H+ [cytosol] + butanesulfonate [cytosol]
   Genes: RVAN_RS10425 and RVAN_RS18035 and RVAN_RS17805 and RVAN_RS01900 and RVAN_RS13270 and RVAN_RS17815 and RVAN_RS17970 and RVAN_RS17965 and RVAN_RS17910 and RVAN_RS10420 and RVAN_RS18040 and RVAN_RS17810 and RVAN_RS10415 and RVAN_RS01895

9. manganese transport in via proton symport, EC 2.A.55.-.-
   Mn2+ [extracellular space] + H+ [extracellular space] → Mn2+ [cytosol] + H+ [cytosol]
   Genes: RVAN_RS02305

10. sulfoacetate transport via ABC system
   H2O [cytosol] + ATP [cytosol] + Sulfoacetate [extracellular space] → ADP [cytosol] + Phosphate [cytosol] + H+ [cytosol] + Sulfoacetate [cytosol]
   Genes: RVAN_RS18035 and RVAN_RS10425 and RVAN_RS17805 and RVAN_RS01900 and RVAN_RS01895 and RVAN_RS17815 and RVAN_RS13270 and RVAN_RS17970 and RVAN_RS10420 and RVAN_RS17910 and RVAN_RS18040 and RVAN_RS17810 and RVAN_RS10415 and RVAN_RS17965

11. nonpolar-amino-acid-transporting ATPase, EC 3.6.3.22
   H2O [cytosol] + ATP [cytosol] + L-Isoleucine [extracellular space] → ADP [cytosol] + Phosphate [cytosol] + H+ [cytosol] + L-Isoleucine [cytosol]
   Genes: (RVAN_RS04105 and RVAN_RS14875 and RVAN_RS04495) or (RVAN_RS12985 and RVAN_RS14860) or (RVAN_RS17890 and RVAN_RS04510) or (RVAN_RS04490 and RVAN_RS04110 and RVAN_RS14870) or (RVAN_RS14865 and RVAN_RS04505 and RVAN_RS04120)

12. methanesulfonate transport via ABC system
   H2O [cytosol] + ATP [cytosol] + methanesulfonate [extracellular space] → ADP [cytosol] + Phosphate [cytosol] + H+ [cytosol] + methanesulfonate [cytosol]
   Genes: RVAN_RS10425 and RVAN_RS18035 and RVAN_RS17805 and RVAN_RS01900 and RVAN_RS13270 and RVAN_RS17815 and RVAN_RS17970 and RVAN_RS17965 and RVAN_RS17910 and RVAN_RS10420 and RVAN_RS18040 and RVAN_RS17810 and RVAN_RS10415 and RVAN_RS01895

13. nonpolar-amino-acid-transporting ATPase, EC 3.6.3.22
   H2O [cytosol] + ATP [cytosol] + L-Valine [extracellular space] → ADP [cytosol] + Phosphate [cytosol] + H+ [cytosol] + L-Valine [cytosol]
   Genes: (RVAN_RS04105 and RVAN_RS14875 and RVAN_RS04495) or (RVAN_RS12985 and RVAN_RS14860) or (RVAN_RS17890 and RVAN_RS04510) or (RVAN_RS04490 and RVAN_RS04110 and RVAN_RS14870) or (RVAN_RS14865 and RVAN_RS04505 and RVAN_RS04120)

14. D-glucose transport via PEP:Pyr PTS
   D-Glucose [extracellular space] + Phosphoenolpyruvate [cytosol] → Pyruvate [cytosol] + D-glucose-6-phosphate [cytosol]

Genes: RVAN_RS12595, RVAN_RS03030, RVAN_RS12600, RVAN_RS12590, RVAN_RS04105, RVAN_RS14875, RVAN_RS04495, RVAN_RS12985, RVAN_RS14860, RVAN_RS17890, RVAN_RS04510, RVAN_RS04490, RVAN_RS04110, RVAN_RS14870, RVAN_RS14865, RVAN_RS04505, RVAN_RS04120, RVAN_RS04095, RVAN_RS10425, RVAN_RS18035, RVAN_RS17805, RVAN_RS01900, RVAN_RS13270, RVAN_RS17815, RVAN_RS17970, RVAN_RS17965, RVAN_RS10420, RVAN_RS17910, RVAN_RS18040, RVAN_RS17810, RVAN_RS10415, RVAN_RS01895, RVAN_RS01890, RVAN_RS17905, RVAN_RS10505, RVAN_RS17960, RVAN_RS17915, RVAN_RS16085, RVAN_RS16095, RVAN_RS13660, RVAN_RS13665, RVAN_RS02770, RVAN_RS13650, RVAN_RS13655, RVAN_RS16090, RVAN_RS02305

Subsystem: Transport, Inner Membrane